# Base excision repair - Achromobacter sp. E1
KEGG pathway achm03410
Organism: Achromobacter sp. E1 (Prokaryotes > Bacteria > Betaproteobacteria > Achromobacter)
Projected from a reference pathway through KEGG orthologs, so not all of it need apply to this organism.
Only part of this genome's gene assignments is listed here.
Class: Genetic Information Processing > Replication and repair

Genes
V6V88_04060: DNA-3-methyladenine glycosylase I [K01246; EC 3.2.2.20]
ligA (V6V88_06040): DNA ligase (NAD+) [K01972; EC 6.5.1.2]
polA (V6V88_07465): DNA polymerase I [K02335; EC 2.7.7.7]
mutY (V6V88_02305): A/G-specific adenine glycosylase [K03575; EC 3.2.2.31]
V6V88_26285: uracil-DNA glycosylase [K03648; EC 3.2.2.27]
recJ (V6V88_15955): single-stranded-DNA-specific exonuclease [K07462; EC 3.1.-.-]
mutM (V6V88_23500): formamidopyrimidine-DNA glycosylase [K10563; EC 3.2.2.23, 4.2.99.18]
nth (V6V88_06140): endonuclease III [K10773; EC 3.2.2.-, 4.2.99.18]
